One subsystem of Lactobacillus casei strain 844_LCAS (Tjmoutinho/Lactobacillus), a genome-scale metabolic model of Lacticaseibacillus casei: 4 reactions and 5 genes.
The model file names no subsystems; reactions are grouped by the subsystem or pathway that their identifiers have in BiGG, VMH, KEGG or MetaCyc, so a group may be only a fragment of its pathway.

reaction | equation | compartment | EC | gene rule | PMID
dTDPglucose 4,6-hydro-lyase | dTDPglucose -> H2O + dTDP-4-oxo-6-deoxy-D-glucose | cytosol | 4.2.1.46 | 1582__SBML_DOTSBML_DOT__peg.1514 or 1582__SBML_DOTSBML_DOT__peg.379 | -
1D-myo-Inositol 3-phosphate phosphohydrolase | H2O + Inositol 3-phosphate -> Phosphate + L-Inositol | cytosol | 3.1.3.25 | 1582__SBML_DOTSBML_DOT__peg.1742 | -
ATP:streptomycin 6-phosphotransferase | ATP + Streptomycin <-> ADP + Streptomycin 6-phosphate | cytosol | 2.7.1.72 | 1582__SBML_DOTSBML_DOT__peg.1767 | -
ATP:D-glucose 6-phosphotransferase | ATP + D-Glucose <-> ADP + H+ + D-glucose-6-phosphate | cytosol | 2.7.1.1, 2.7.1.2 | 1582__SBML_DOTSBML_DOT__peg.2875 | -

Genes: 1582__SBML_DOTSBML_DOT__peg.1514, 1582__SBML_DOTSBML_DOT__peg.379, 1582__SBML_DOTSBML_DOT__peg.1742, 1582__SBML_DOTSBML_DOT__peg.1767, 1582__SBML_DOTSBML_DOT__peg.2875

Subsystem: Streptomycin biosynthesis